One subsystem of L_lactis_310 (DriesClose/Validation-PaRMMoSaHN), a genome-scale metabolic model of an organism or community that the file does not name: 20 reactions and 3 genes.

1. Succinyl-CoA:acetyl-CoA C-acyltransferase, EC 2.3.1.9, 2.3.1.16
   CoA + 3-Oxoadipyl-CoA -> Acetyl-CoA + Succinyl-CoA  (cytosol)
   Genes: MAHDIM_08525 or MAHDIM_10125

2. acetyl-CoA:propanoyl-CoA 2-C-acetyltransferase, EC 2.3.1.9, 2.3.1.16
   Acetyl-CoA + Propionyl-CoA <-> CoA + 2-Methylacetoacetyl-CoA  (cytosol)
   Genes: MAHDIM_08525 or MAHDIM_10125

3. butanoyl-CoA:acetyl-CoA C-butanoyltransferase, EC 2.3.1.9, 2.3.1.16
   Acetyl-CoA + Butyryl-CoA <-> CoA + 3-Oxohexanoyl-CoA  (cytosol)
   Genes: MAHDIM_08525 or MAHDIM_10125

4. Octanoyl-CoA:acetyl-CoA C-acyltransferase, EC 2.3.1.9, 2.3.1.16
   Acetyl-CoA + Octanoyl-CoA <-> CoA + 3-Oxodecanoyl-CoA  (cytosol)
   Genes: MAHDIM_08525 or MAHDIM_10125

5. myristoyl-CoA:acetylCoA C-myristoyltransferase, EC 2.3.1.9, 2.3.1.16
   Acetyl-CoA + Myristoyl-CoA <-> CoA + 3-Oxopalmitoyl-CoA  (cytosol)
   Genes: MAHDIM_08525 or MAHDIM_10125

6. Decanoyl-CoA:acetyl-CoA C-acyltransferase, EC 2.3.1.9, 2.3.1.16
   Acetyl-CoA + Decanoyl-CoA <-> CoA + 3-Oxododecanoyl-CoA  (cytosol)
   Genes: MAHDIM_08525 or MAHDIM_10125

7. Hexanoyl-CoA:acetyl-CoA C-acyltransferase, EC 2.3.1.9, 2.3.1.16
   Acetyl-CoA + Hexanoyl-CoA <-> CoA + 3-Oxooctanoyl-CoA  (cytosol)
   Genes: MAHDIM_08525 or MAHDIM_10125

8. rxn03796, EC 2.3.1.9, 2.3.1.16
   CoA + Benzoyl acetyl-CoA <-> H+ + Acetyl-CoA + Benzoyl-CoA  (cytosol)
   Genes: MAHDIM_08525 or MAHDIM_10125

9. Acyl-CoA:acetyl-CoA C-acyltransferase, EC 2.3.1.9, 2.3.1.16
   Acetyl-CoA + Acyl-CoA <-> CoA + 3-Oxoacyl-CoA  (cytosol)
   Genes: MAHDIM_08525 or MAHDIM_10125

10. Lauroyl-CoA:acetyl-CoA C-acyltransferase, EC 2.3.1.9, 2.3.1.16
   Acetyl-CoA + Lauroyl-CoA <-> CoA + 3-Oxotetradecanoyl-CoA  (cytosol)
   Genes: MAHDIM_08525 or MAHDIM_10125

11. rxn07681, EC 2.3.1.9, 2.3.1.16
   Acetyl-CoA + OPC6-CoA <-> CoA + 3-Oxo-OPC8-CoA  (cytosol)
   Genes: MAHDIM_08525 or MAHDIM_10125

12. rxn07685, EC 2.3.1.9, 2.3.1.16
   Acetyl-CoA + OPC4-CoA <-> CoA + 3-Oxo-OPC6-CoA  (cytosol)
   Genes: MAHDIM_08525 or MAHDIM_10125

13. rxn07689, EC 2.3.1.9, 2.3.1.16
   Acetyl-CoA + (+)-7-Isojasmonic acid CoA <-> CoA + 3-Oxo-OPC4-CoA  (cytosol)
   Genes: MAHDIM_08525 or MAHDIM_10125

14. rxn07727, EC 2.3.1.9, 2.3.1.16
   Acetyl-CoA + (4Z,7Z,10Z,13Z,16Z,19Z)-Docosahexaenoyl-CoA <-> CoA + (6Z,9Z,12Z,15Z,18Z,21Z)-3-Oxotetracosahexa-6,9,12,15,18,21-enoyl-CoA  (cytosol)
   Genes: MAHDIM_08525 or MAHDIM_10125

15. rxn07743, EC 2.3.1.9, 2.3.1.16
   Acetyl-CoA + (4Z,7Z,10Z,13Z,16Z)-Docosapentaenoyl-CoA <-> CoA + (6Z,9Z,12Z,15Z,18Z)-3-Oxotetracosapenta-6,9,12,15,18-enoyl-CoA  (cytosol)
   Genes: MAHDIM_08525 or MAHDIM_10125

16. 7-methyl-3-oxo-6-octenoyl-CoA:acetyl-CoA C-acyltransferase, EC 2.3.1.9, 2.3.1.16
   CoA + 7-Methyl-3-oxo-6-octenoyl-CoA <-> Acetyl-CoA + 5-Methylhex-4-enoyl-CoA  (cytosol)
   Genes: MAHDIM_08525 or MAHDIM_10125

17. 3-methylcrotonyl-CoA:acetyl-CoA C-acyltransferase, EC 2.3.1.9, 2.3.1.16
   CoA + 5-Methyl-3-oxo-4-hexenoyl-CoA <-> H+ + Acetyl-CoA + Dimethylacryloyl-CoA  (cytosol)
   Genes: MAHDIM_08525 or MAHDIM_10125

18. acetyl-CoA C-acyltransferase, putative / 3-ketoacyl-CoA thiolase, putative, EC 2.3.1.9, 2.3.1.16
   CoA + 3alpha,7alpha-Dihydroxy-5beta-24-oxocholestanoyl-CoA -> Propionyl-CoA + Chenodeoxyglycocholoyl-CoA  (cytosol)
   Genes: MAHDIM_08525 or MAHDIM_10125

19. 3-ketoacyl-CoA thiolase, EC 2.3.1.9, 2.3.1.16
   CoA + 3-Oxostearoyl-CoA -> H+ + Acetyl-CoA + Palmitoyl-CoA  (cytosol)
   Genes: MAHDIM_08525 or MAHDIM_10125

20. 3-Hydroxy-2-methylpropanoate:NAD+ oxidoreductase, EC 1.1.1.31
   NAD + (2R)-3-hydroxy-2-methylpropanoate <-> H+ + NADH + (2S)-2-methyl-3-oxopropanoate  (cytosol)
   Genes: MAHDIM_12565

Subsystem: androstenedione degradation